One subsystem of KBase model GCF_000165715.2, a genome-scale metabolic model of Rubinisphaera brasiliensis DSM 5305: 5 reactions and 4 genes.
The model file names no subsystems; reactions are grouped by the subsystem or pathway that their identifiers have in BiGG, VMH, KEGG or MetaCyc, so a group may be only a fragment of its pathway.

reaction | equation | compartment | EC | gene rule | PMID
glycine oxidase | Glycine → 3 H+ + Iminoglycine | cytosol | 1.4.3.19 | PLABR_RS13150 | -
1-Deoxy-D-xylulose-5-phosphate pyruvate-lyase (carboxylating) | Pyruvate + H+ + Glyceraldehyde3-phosphate → CO2 + 1-deoxy-D-xylulose5-phosphate | cytosol | 2.2.1.7 | PLABR_RS13120 | -
ATP:4-amino-2-methyl-5-phosphomethylpyrimidine phosphotransferase | ATP + H+ + 4-Amino-5-phosphomethyl-2-methylpyrimidine → ADP + 4-Amino-2-methyl-5-diphosphomethylpyrimidine | cytosol | 2.7.4.7 | - | -
2-methyl-4-amino-5-hydroxymethylpyrimidine-diphosphate:4-methyl-5-(2-phosphoethyl)-thiazole 2-methyl-4-aminopyridine-5-methenyltransferase | 4-Methyl-5--2-phosphoethyl-thiazole + 4-Amino-2-methyl-5-diphosphomethylpyrimidine ⇌ PPi + Thiamine phosphate | cytosol | 2.5.1.3 | PLABR_RS20370 | -
ATP:thiamin-phosphate phosphotransferase | ATP + H+ + Thiamine phosphate ⇌ ADP + TPP | cytosol | 2.7.4.16 | PLABR_RS11835 | -

Subsystem: Thiamine metabolism